One subsystem of Recon 2.2 (macsbio/efmviz), a genome-scale metabolic model of an organism or community that the file does not name: 16 reactions and 15 genes.

1. alpha-mannosidase, EC 3.2.1.24
   (alpha-D-mannosyl)2-beta-D-mannosyl-N-acetylglucosamine -> 2 D-mannose + beta-1,4-mannose-N-acetylglucosamine  (cytoplasm)
   Genes: HGNC:6827

2. endo-beta-N-acetylglucosaminidase, EC 3.2.1.96
   de-Fuc form of PA6 (w/o peptide linkage) -> aldehydo-N-acetyl-D-glucosamine + de-Fuc, reducing GlcNAc removed form of PA6 (w/o peptide linkage)  (cytoplasm)
   Genes: HGNC:24622

3. sialidase, EC 3.2.1.18
   de-Fuc, reducing GlcNAc removed form of PA6 (w/o peptide linkage) -> 2 N-acetylneuraminate + de-Fuc, reducing GlcNAc removed, de-Sia form of PA6 (w/o peptide linkage)  (cytoplasm)
   Genes: HGNC:21328 or HGNC:7759

4. endo-beta-N-acetylglucosaminidase, EC 3.2.1.96
   n2m2nmasn (w/o peptide linkage) -> aldehydo-N-acetyl-D-glucosamine + reducing GlcNAc removed form of n2m2nmasn (w/o peptide)  (cytoplasm)
   Genes: HGNC:24622

5. alpha-fucosidase, extracellular, EC 3.2.1.51
   PA6 -> L-fucose + de-Fuc form of PA6  (extracellular space)
   Genes: HGNC:4008

6. alpha-fucosidase, lysosomal, EC 3.2.1.51
   PA6 -> L-fucose + de-Fuc form of PA6  (lysosome)
   Genes: HGNC:4006

7. glycosylasparaginase, lysosomal, EC 3.5.1.26
   de-Fuc form of PA6 -> protein-linked asparagine residue (N-glycosylation site) + de-Fuc form of PA6 (w/o peptide linkage)  (lysosome)
   Genes: HGNC:318

8. endo-beta-N-acetylglucosaminidase, lysosomal, EC 3.2.1.96
   de-Fuc form of PA6 (w/o peptide linkage) -> aldehydo-N-acetyl-D-glucosamine + de-Fuc, reducing GlcNAc removed form of PA6 (w/o peptide linkage)  (lysosome)

9. sialidase, lysosomal, EC 3.2.1.18
   de-Fuc, reducing GlcNAc removed form of PA6 (w/o peptide linkage) -> 2 N-acetylneuraminate + de-Fuc, reducing GlcNAc removed, de-Sia form of PA6 (w/o peptide linkage)  (lysosome)
   Genes: HGNC:4122 and HGNC:4298 and HGNC:7758 and HGNC:9251

10. beta-galactosidase, lysosomal, EC 3.2.1.23
   de-Fuc, reducing GlcNAc removed, de-Sia form of PA6 (w/o peptide linkage) -> 2 D-galactose + de-Fuc, reducing GlcNAc removed, de-Sia, de-Gal form of PA6 (w/o peptide linkage)  (lysosome)
   Genes: (HGNC:4122 and HGNC:4298 and HGNC:7758 and HGNC:9251) or (HGNC:4298 and HGNC:9251)

11. beta-N-acetylhexosaminidase, lysosomal, EC 3.2.1.52
   de-Fuc, reducing GlcNAc removed, de-Sia, de-Gal form of PA6 (w/o peptide linkage) -> 2 aldehydo-N-acetyl-D-glucosamine + (alpha-D-mannosyl)2-beta-D-mannosyl-N-acetylglucosamine  (lysosome)
   Genes: (HGNC:4878 and HGNC:4879) or HGNC:4878 or HGNC:4879

12. alpha-mannosidase, lysosomal, EC 3.2.1.24
   (alpha-D-mannosyl)2-beta-D-mannosyl-N-acetylglucosamine -> 2 D-mannose + beta-1,4-mannose-N-acetylglucosamine  (lysosome)
   Genes: HGNC:6826

13. beta-mannosidase, lysosomal, EC 3.2.1.25
   beta-1,4-mannose-N-acetylglucosamine -> aldehydo-N-acetyl-D-glucosamine + D-mannose  (lysosome)
   Genes: HGNC:6831

14. glycosylasparaginase, lysosomal, EC 3.5.1.26
   N-Acetyl-beta-D-glucosaminyl-1,2-alpha-D-mannosyl-1,3-(N-acetyl-beta-D-glucosaminyl-1,2-alpha-D-mannosyl-1,6)-(N-acetyl-beta-D-glucosaminyl-1,4)-beta-D-mannosyl-1,4-N-acetyl-beta-D-glucosaminyl-R -> protein-linked asparagine residue (N-glycosylation site) + n2m2nmasn (w/o peptide linkage)  (lysosome)
   Genes: HGNC:318

15. endo-beta-N-acetylglucosaminidase, lysosomal, EC 3.2.1.96
   n2m2nmasn (w/o peptide linkage) -> aldehydo-N-acetyl-D-glucosamine + reducing GlcNAc removed form of n2m2nmasn (w/o peptide)  (lysosome)

16. beta-N-acetylhexosaminidase, lysosomal, EC 3.2.1.52
   reducing GlcNAc removed form of n2m2nmasn (w/o peptide) -> 3 aldehydo-N-acetyl-D-glucosamine + (alpha-D-mannosyl)2-beta-D-mannosyl-N-acetylglucosamine  (lysosome)
   Genes: (HGNC:4878 and HGNC:4879) or HGNC:4878 or HGNC:4879

Subsystem: N-glycan degradation